palmitate biosynthesis I (type I fatty acid synthase) in an organism or community that the file does not name
Subsystem of CA (cumbof/muODE), a genome-scale metabolic model of an organism or community that the file does not name. It holds 40 reactions and 6 genes.

1. Butyryl-[acyl-carrier protein]:malonyl-CoA C-acyltransferase(decarboxylating, oxoacyl- and enoyl-reducing) (rxn05322_c0), EC 1.3.1.9
   H+ + NADH + But-2-enoyl-[acyl-carrier protein] => NAD + Butyryl-ACP  (cytosol)
   Genes: AAVN02000003_1_194
   KEGG R04429; MetaNetX MNXR108883

2. butyryl-[acyl-carrier protein]:malonyl-[acyl-carrier-protein] C-acyltransferase (decarboxylating) (rxn05346_c0), EC 2.3.1.179, 2.3.1.41
   H+ + Butyryl-ACP + Malonyl-acyl-carrierprotein- => CO2 + 3-Oxohexanoyl-[acp] + ACP  (cytosol)
   Genes: AAVN02000003_1_192 or AAVN02000003_1_196 or AAVN02000003_1_197
   KEGG R04952; MetaNetX MNXR109245

3. (3R)-3-Hydroxyhexanoyl-[acyl-carrier-protein]:NADP+ oxidoreductase (rxn05337_c0), EC 1.1.1.100
   NADP + D-3-Hydroxyhexanoyl-[acp] <=> H+ + NADPH + 3-Oxohexanoyl-[acp]  (cytosol)
   Genes: AAVN02000003_1_196
   KEGG R04953; MetaNetX MNXR94952

4. acetyl-CoA:[acyl-carrier-protein] S-acetyltransferase (rxn05349_c0), EC 2.3.1.180
   Acetyl-CoA + ACP <=> CoA + Acetyl-ACP  (cytosol)
   Genes: AAVN02000003_1_192 or AAVN02000003_1_196
   KEGG R01624; MetaNetX MNXR95376

5. Acyl-[acyl-carrier-protein]:malonyl-[acyl-carrier-protein] C-acyltransferase (decarboxylating) (rxn05347_c0), EC 2.3.1.179, 2.3.1.41
   H+ + Malonyl-acyl-carrierprotein- + Acetyl-ACP => CO2 + Acetoacetyl-ACP + ACP  (cytosol)
   Genes: AAVN02000003_1_192 or AAVN02000003_1_196 or AAVN02000003_1_197
   KEGG R04355; MetaNetX MNXR100912

6. (3R)-3-Hydroxybutanoyl-[acyl-carrier protein]:NADP+ oxidoreductase (rxn05339_c0), EC 1.1.1.100
   NADP + (R)-3-Hydroxybutanoyl-[acyl-carrier protein] <=> H+ + NADPH + Acetoacetyl-ACP  (cytosol)
   Genes: AAVN02000003_1_196
   KEGG R04533; MetaNetX MNXR94951

7. Malonyl-CoA:[acyl-carrier-protein] S-malonyltransferase (rxn05465_c0), EC 2.3.1.85, 2.3.1.86
   Malonyl-CoA + ACP => CoA + Malonyl-acyl-carrierprotein-  (cytosol)
   Genes: AAVN02000003_1_196
   KEGG R01626; MetaNetX MNXR101421

8. Octanoyl-[acyl-carrier protein]:malonyl-[acyl-carrier-protein] C-acyltransferase (decarboxylating) (rxn05343_c0), EC 2.3.1.179, 2.3.1.41
   H+ + Octanoyl-ACP + Malonyl-acyl-carrierprotein- => CO2 + 3-oxodecanoyl-acp + ACP  (cytosol)
   Genes: AAVN02000003_1_192 or AAVN02000003_1_196 or AAVN02000003_1_197
   KEGG R04960; MetaNetX MNXR109251

9. (3R)-3-Hydroxydecanoyl-[acyl-carrier-protein]:NADP+ oxidoreductase (rxn05338_c0), EC 1.1.1.100
   H+ + NADPH + 3-oxodecanoyl-acp => NADP + (R)-3-Hydroxydecanoyl-[acyl-carrier protein]  (cytosol)
   Genes: AAVN02000003_1_196
   KEGG R04534; MetaNetX MNXR94941

10. (3R)-3-Hydroxybutanoyl-[acyl-carrier-protein] hydro-lyase (rxn05333_c0), EC 2.3.1.85, 2.3.1.86
   (R)-3-Hydroxydecanoyl-[acyl-carrier protein] <=> H2O + (2E)-Decenoyl-[acp]  (cytosol)
   Genes: AAVN02000003_1_196
   KEGG R04535; MetaNetX MNXR94876

11. Decanoyl-[acyl-carrier protein]:malonyl-CoA C-acyltransferase(decarboxylating, oxoacyl- and enoyl-reducing) (rxn05327_c0), EC 1.3.1.9
   H+ + NADH + (2E)-Decenoyl-[acp] => NAD + Decanoyl-ACP  (cytosol)
   Genes: AAVN02000003_1_194
   KEGG R04961; MetaNetX MNXR109252

12. Decanoyl-[acyl-carrier protein]:malonyl-[acyl-carrier-protein] C-acyltransferase (decarboxylating) (rxn05348_c0), EC 2.3.1.179, 2.3.1.41
   H+ + Decanoyl-ACP + Malonyl-acyl-carrierprotein- => CO2 + 3-oxododecanoyl-acp + ACP  (cytosol)
   Genes: AAVN02000003_1_192 or AAVN02000003_1_196 or AAVN02000003_1_197
   KEGG R04963; MetaNetX MNXR109254

13. (3R)-3-Hydroxydodecanoyl-[acyl-carrier-protein]:NADP+ oxidoreductase (rxn05340_c0), EC 1.1.1.100
   NADP + D-3-Hydroxydodecanoyl-[acp] <=> H+ + NADPH + 3-oxododecanoyl-acp  (cytosol)
   Genes: AAVN02000003_1_196
   KEGG R04964; MetaNetX MNXR94942

14. fatty-acyl-ACP hydrolase (rxn08433_c0), EC 3.1.2.14
   H2O + Decanoyl-ACP => H+ + ACP + Decanoate  (cytosol)
   KEGG R08158; MetaNetX MNXR111735

15. Decanoyl-[acyl-carrier protein]:malonyl-CoA C-acyltransferase(decarboxylating, oxoacyl- and enoyl-reducing and thioester-hydrolysing) (rxn05356_c0), EC 1.3.1.10, 1.3.1.104, 1.3.1.39
   H+ + NADPH + (2E)-Decenoyl-[acp] => NADP + Decanoyl-ACP  (cytosol)
   Genes: AAVN02000003_1_194
   KEGG R04962; MetaNetX MNXR109253

16. Tetradecanoyl-[acyl-carrier protein]:malonyl-[acyl-carrier-protein] C-acyltransferase (decarboxylating) (rxn05344_c0), EC 2.3.1.179, 2.3.1.41
   H+ + Myristoyl-ACP + Malonyl-acyl-carrierprotein- => CO2 + 3-oxohexadecanoyl-acp + ACP  (cytosol)
   Genes: AAVN02000003_1_192 or AAVN02000003_1_196 or AAVN02000003_1_197
   KEGG R04968; MetaNetX MNXR109257

17. (3R)-3-Hydroxypalmitoyl-[acyl-carrier-protein]:NADP+ oxidoreductase (rxn05336_c0), EC 1.1.1.100
   NADP + R-3-hydroxypalmitoyl-acyl-carrierprotein- <=> H+ + NADPH + 3-oxohexadecanoyl-acp  (cytosol)
   Genes: AAVN02000003_1_196
   KEGG R04543; MetaNetX MNXR94946

18. dodecanoyl-[acyl-carrier-protein]:malonyl-[acyl-carrier-protein] C-acyltransferase (decarboxylating) (rxn05345_c0), EC 2.3.1.179, 2.3.1.41
   H+ + Dodecanoyl-ACP + Malonyl-acyl-carrierprotein- => CO2 + 3-oxotetradecanoyl-acp + ACP  (cytosol)
   Genes: AAVN02000003_1_192 or AAVN02000003_1_196 or AAVN02000003_1_197
   KEGG R04726; MetaNetX MNXR109082

19. (3R)-3-Hydroxytetradecanoyl-[acyl-carrier-protein]:NADP+ oxidoreductase (rxn05342_c0), EC 1.1.1.100
   NADP + HMA <=> H+ + NADPH + 3-oxotetradecanoyl-acp  (cytosol)
   Genes: AAVN02000003_1_196
   KEGG R04566; MetaNetX MNXR94944

20. hexanoyl-[acyl-carrier protein]:malonyl-[acyl-carrier-protein] C-acyltransferase (decarboxylating) (rxn05350_c0), EC 2.3.1.179, 2.3.1.41
   H+ + Hexanoyl-ACP + Malonyl-acyl-carrierprotein- => CO2 + 3-oxooctanoyl-acp + ACP  (cytosol)
   Genes: AAVN02000003_1_192 or AAVN02000003_1_196 or AAVN02000003_1_197
   KEGG R04957; MetaNetX MNXR109248

21. (3R)-3-Hydroxyoctanoyl-[acyl-carrier-protein]:NADP+ oxidoreductase (rxn05341_c0), EC 1.1.1.100
   NADP + (R)-3-Hydroxyoctanoyl-[acyl-carrier protein] <=> H+ + NADPH + 3-oxooctanoyl-acp  (cytosol)
   Genes: AAVN02000003_1_196
   KEGG R04536; MetaNetX MNXR94953

22. Dodecanoyl-[acyl-carrier protein]:malonyl-CoA C-acyltransferase(decarboxylating, oxoacyl- and enoyl-reducing) (rxn05324_c0), EC 1.3.1.9
   H+ + NADH + (2E)-Dodecenoyl-[acp] => NAD + Dodecanoyl-ACP  (cytosol)
   Genes: AAVN02000003_1_194
   KEGG R04724; MetaNetX MNXR109080

23. Dodecanoyl-[acyl-carrier-protein] hydrolase (rxn06556_c0), EC 3.1.2.21
   H2O + Dodecanoyl-ACP => H+ + ACP + ddca  (cytosol)
   Genes: AAVN02000005_1_88 or AAVN02000006_1_26
   KEGG R04014; MetaNetX MNXR108591

24. (3R)-3-Hydroxybutanoyl-[acyl-carrier-protein] hydro-lyase (rxn05330_c0), EC 2.3.1.85, 2.3.1.86
   D-3-Hydroxyhexanoyl-[acp] <=> H2O + (2E)-Hexenoyl-[acp]  (cytosol)
   Genes: AAVN02000003_1_196
   KEGG R04954; MetaNetX MNXR94887

25. Hexanoyl-[acyl-carrier protein]:malonyl-CoA C-acyltransferase(decarboxylating, oxoacyl- and enoyl-reducing) (rxn05326_c0), EC 1.3.1.9
   H+ + NADH + (2E)-Hexenoyl-[acp] => NAD + Hexanoyl-ACP  (cytosol)
   Genes: AAVN02000003_1_194
   KEGG R04955; MetaNetX MNXR109246

26. Hexanoyl-[acyl-carrier protein]:oxoacyl- and enoyl-reducing and thioester-hydrolysing) (rxn05357_c0), EC 1.3.1.10, 1.3.1.104, 1.3.1.39
   H+ + NADPH + (2E)-Hexenoyl-[acp] => NADP + Hexanoyl-ACP  (cytosol)
   Genes: AAVN02000003_1_194
   KEGG R04956; MetaNetX MNXR109247

27. (3R)-3-Hydroxypalmitoyl-[acyl-carrier-protein] hydro-lyase (rxn05332_c0), EC 2.3.1.85, 2.3.1.86
   R-3-hydroxypalmitoyl-acyl-carrierprotein- <=> H2O + (2E)-Hexadecenoyl-[acp]  (cytosol)
   Genes: AAVN02000003_1_196
   KEGG R04544; MetaNetX MNXR94881

28. Hexadecanoyl-[acyl-carrier protein]:malonyl-CoA C-acyltransferase(decarboxylating, oxoacyl- and enoyl-reducing) (rxn05328_c0), EC 1.3.1.9
   H+ + NADH + (2E)-Hexadecenoyl-[acp] => NAD + hexadecanoyl-acp  (cytosol)
   Genes: AAVN02000003_1_194
   KEGG R04969; MetaNetX MNXR109258

29. Hexadecanoyl-[acyl-carrier protein:malonyl-CoA C-acyltransferase(decarboxylating, oxoacyl- and enoyl-reducing and thioester-hydrolysing) (rxn05354_c0), EC 1.3.1.10, 1.3.1.104, 1.3.1.39
   H+ + NADPH + (2E)-Hexadecenoyl-[acp] => NADP + hexadecanoyl-acp  (cytosol)
   Genes: AAVN02000003_1_194
   KEGG R04970; MetaNetX MNXR109259

30. (3R)-3-Hydroxybutanoyl-[acyl-carrier-protein] hydro-lyase (rxn05334_c0), EC 2.3.1.85, 2.3.1.86
   (R)-3-Hydroxyoctanoyl-[acyl-carrier protein] => H2O + (2E)-Octenoyl-[acp]  (cytosol)
   Genes: AAVN02000003_1_196
   KEGG R04537; MetaNetX MNXR94888

31. Octanoyl-[acyl-carrier protein]:malonyl-CoA C-acyltransferase(decarboxylating, oxoacyl- and enoyl-reducing) (rxn05325_c0), EC 1.3.1.9
   H+ + NADH + (2E)-Octenoyl-[acp] => NAD + Octanoyl-ACP  (cytosol)
   Genes: AAVN02000003_1_194
   KEGG R04958; MetaNetX MNXR109249

32. fatty-acyl-ACP hydrolase (rxn08438_c0), EC 3.1.2.14
   H2O + Octanoyl-ACP => H+ + ACP + octanoate  (cytosol)
   KEGG R08157; MetaNetX MNXR111734

33. Octanoyl-[acyl-carrier protein]:malonyl-CoA C-acyltransferase(decarboxylating, oxoacyl- and enoyl-reducing and thioester-hydrolysing) (rxn05352_c0), EC 1.3.1.10, 1.3.1.104, 1.3.1.39
   H+ + NADPH + (2E)-Octenoyl-[acp] => NADP + Octanoyl-ACP  (cytosol)
   Genes: AAVN02000003_1_194
   KEGG R04959; MetaNetX MNXR109250

34. (3R)-3-Hydroxypalmitoyl-[acyl-carrier-protein] hydro-lyase (rxn05335_c0), EC 2.3.1.85, 2.3.1.86
   HMA <=> H2O + (2E)-Tetradecenoyl-[acp]  (cytosol)
   Genes: AAVN02000003_1_196
   KEGG R04568; MetaNetX MNXR94879

35. Tetradecanoyl-[acyl-carrier protein]:malonyl-CoA C-acyltransferase(decarboxylating, oxoacyl- and enoyl-reducing) (rxn05323_c0), EC 1.3.1.9
   H+ + NADH + (2E)-Tetradecenoyl-[acp] => NAD + Myristoyl-ACP  (cytosol)
   Genes: AAVN02000003_1_194
   KEGG R04966; MetaNetX MNXR109255

36. fatty-acyl-ACP hydrolase (rxn08434_c0), EC 3.1.2.14
   H2O + Myristoyl-ACP => H+ + ACP + Myristic acid  (cytosol)
   KEGG R08159; MetaNetX MNXR111736

37. Tetradecanoyl-[acyl-carrier protein]:malonyl-CoA C-acyltransferase(decarboxylating, oxoacyl- and enoyl-reducing and thioester-hydrolysing) (rxn05351_c0), EC 1.3.1.10, 1.3.1.104, 1.3.1.39
   H+ + NADPH + (2E)-Tetradecenoyl-[acp] => NADP + Myristoyl-ACP  (cytosol)
   Genes: AAVN02000003_1_194
   KEGG R04967; MetaNetX MNXR109256

38. Dodecanoyl-[acyl-carrier protein]: malonyl-CoA C-acyltransferase(decarboxylating, oxoacyl- and enoyl-reducing and thioester-hydrolysing) (rxn05355_c0), EC 1.3.1.10, 1.3.1.104, 1.3.1.39
   H+ + NADPH + (2E)-Dodecenoyl-[acp] => NADP + Dodecanoyl-ACP  (cytosol)
   Genes: AAVN02000003_1_194
   KEGG R04725; MetaNetX MNXR109081

39. fatty-acyl-ACP hydrolase (rxn09456_c0), EC 3.1.2.14
   H2O + Octadecanoyl-ACP => H+ + ACP + ocdca  (cytosol)

40. RXN-9548 (rxn34724_c0), EC 3.1.2.14
   H2O + Stearoyl-[acyl-carrier protein] => H+ + ACP + ocdca  (cytosol)

Genes: AAVN02000003_1_194, AAVN02000003_1_196, AAVN02000003_1_192, AAVN02000003_1_197, AAVN02000005_1_88, AAVN02000006_1_26